One subsystem of Model Exported from COBRA Toolbox (hongzhonglu/yeast_GEM_multi_omics_analysis), a genome-scale metabolic model of Saccharomyces cerevisiae S288C: 3 reactions and 1 gene.

- 2',3'-cyclic AMP + H2O → adenosine 2'-phosphate + H+ in the cytoplasm. ADP-ribose 2,3-cyclic phosphodiesterase, encoded by CPD1 [YGR247W]. model.S(601,134) curated (PR #222)
- H2O + 2',3'-cyclic UMP → H+ + uridine 2'-phosphate in the cytoplasm. cyclic phosphodiesterase, encoded by CPD1 [YGR247W].
- H2O + 2',3'-cyclic CMP → H+ + cytidine 2'-phosphate in the cytoplasm. cyclic phosphodiesterase, encoded by CPD1 [YGR247W].

Subsystem: Cyclic nucleotide metabolism